Xenobiotics metabolism in Escherichia coli KTE224
Subsystem of AGORA2 Escherichia coli KTE224, a genome-scale metabolic model of Escherichia coli KTE224, version 2.01. It holds 35 reactions and 42 genes.

reaction | equation | compartment | EC | gene rule | PMID
2-Aryl-2-methylmalonate carboxy-lyase | 2-Aryl-2-methylmalonate + H+ ⇌ 2-Arylpropionate + CO2 | cytosol | - | WP_001283513.1 or A17M_RS08065 | -
alcophosphamide:NAD+ oxidoreductase | Aldophosphamide + H+ + NADH ⇌ Alcophosphamide + NAD+ | cytosol | - | A17M_RS18355 or A17M_RS20295 or A17M_RS12540 or A17M_RS13420 or WP_001058819.1 or A17M_RS22775 or WP_000737378.1 or A17M_RS16690 or A17M_RS01425 or WP_000234751.1 | -
2-carboxybenzaldehyde dehydrogenase | H2O + NAD+ + o-Formylbenzoic acid ⇌ 2 H+ + NADH + Phthalate | cytosol | - | WP_001289178.1 or A17M_RS02225 or WP_000799949.1 | -
Cyclohexylamine:oxygen oxidoreductase (deaminating) | Cyclohexylamine + H2O + O2 → Cyclohexanone + Hydrogen peroxide + Ammonium | cytosol | - | A17M_RS06960 or WP_001094477.1 | -
cis-3-Chloro-2-propene-1-ol:NAD+ oxidoreductase | cis-3-Chloro-2-propene-1-ol + NAD+ ⇌ cis-3-Chloroallyl aldehyde + H+ + NADH | cytosol | - | A17M_RS01425 or WP_000234751.1 or A17M_RS16690 or WP_000737378.1 or A17M_RS22775 or WP_001058819.1 or A17M_RS12540 or A17M_RS13420 or A17M_RS20295 or A17M_RS18355 | -
Cephalosporin-C acetylhdrolase | Cephalosporin C + H2O ⇌ Acetate + Deacetylcephalosporin C + H+ | cytosol | - | WP_001298606.1 | -
Malonyl-CoA:3,4-dichloroaniline N-malonyltransferase | 3,4-Dichloroaniline + Malonyl-CoA ⇌ N-(3,4-Dichlorophenyl)-malonamate + CoA | cytosol | - | A17M_RS12615 or WP_000187876.1 | -
Dichloromethane chloride-lyase (chloride-hydrolysing) | Dichloromethane + H2O ⇌ 2 Hydrochloric Acid + formaldehyde | cytosol | - | A17M_RS00345 or WP_000281691.1 or A17M_RS04055 | -
formaldehyde:NAD+ oxidoreductase (mycothiol-formylating) | formaldehyde + Mycothiol + NAD+ ⇌ H+ + NADH + S-Formylmycothiol | cytosol | - | WP_000799949.1 or A17M_RS02225 or WP_001289178.1 | -
5,6-dihydro-5-fluorouracil amidohydrolase | 5,6-Dihydro-5-fluorouracil + H2O ⇌ alpha-Fluoro-beta-ureidopropionic acid + H+ | cytosol | - | A17M_RS10070 or A17M_RS20855 | -
5-deoxy-5-fluorocytidine aminohydrolase | 5-Deoxy-5-fluorocytidine + H2O + H+ ⇌ 5-Deoxy-5-fluorouridine + Ammonium | cytosol | - | A17M_RS17465 | -
N-Formimino-L-aspartate iminohydrolase | H2O + N-Formimino-L-aspartate ⇌ N-Formyl-L-aspartate + Ammonium | cytosol | - | A17M_RS17535 | -
ATP:5-fluorodeoxyuridine 5-phosphotransferase | 5-Fluorodeoxyuridine + ATP ⇌ 5-Fluorodeoxyuridine monophosphate + ADP | cytosol | - | WP_001173653.1 | -
fluoroacetaldehyde:L-threonine aldehydetransferase | Fluoroacetaldehyde + L-threonine ⇌ 4-Fluoro-L-threonine + Acetaldehyde | cytosol | - | WP_000237951.1 | -
ATP:5-fluorouridine 5-phosphotransferase | 5-Fluorouridine + ATP ⇌ 5-Fluorouridine monophosphate + ADP | cytosol | - | WP_001350149.1 or A17M_RS05985 | -
5-fluorouridine monophosphate:diphosphate phospho-alpha-D-ribosyl-transferase | 5-Fluorouracil + H+ + 5-Phospho-alpha-D-ribose 1-diphosphate ⇌ 5-Fluorouridine monophosphate + Diphosphate | cytosol | - | WP_000334223.1 or A17M_RS08285 | -
ATP:guanidinoethyyl-methyl-phosphate phosphotransferase | ATP + Guanidinoethyl methyl phosphate ⇌ ADP + H+ + N-Phosphoguanidinoethyl methyl phosphate | cytosol | - | WP_001296288.1 or A17M_RS07550 | -
4-Hydroxybenzoylformate carboxy-lyase | 4-Hydroxybenzoylformate + H+ ⇌ 4-Hydroxybenzaldehyde (iJN746) + CO2 | cytosol | - | A17M_RS0125110 | -
Trichloroethanol:NAD+ Oxidoreductase | Chloral Hydrate + H+ + NADH → Trichloroethanol + H2O + NAD+ | cytosol | 1.1.1.1 | A17M_RS18355 or WP_001058819.1 or A17M_RS20295 or A17M_RS12540 or A17M_RS13420 or A17M_RS22775 or WP_000234751.1 or A17M_RS01425 or WP_000737378.1 or A17M_RS16690 | -
4-Hydroxymethylsalicylaldehyde: NAD+ Oxidoreductase | 2-Hydroxy-4-hydroxymethyl-benzaldehyde + H2O + NAD+ ⇌ 4-Hydroxymethylsalicylate + 2 H+ + NADH | cytosol | - | WP_001289178.1 or A17M_RS02225 or WP_000799949.1 | -
1-Hydroxy-2-naphthaldehyde: NAD+ Oxidoreductase | 1-Hydroxy-2-naphthaldehyde + H2O + NAD+ ⇌ 1-Hydroxy-2-naphthoate + 2 H+ + NADH | cytosol | - | WP_001289178.1 or WP_000799949.1 or A17M_RS02225 | -
2-hydroxy-6-oxocyclohexane-1-carbonyl-CoA hydrolase (decyclizing) | 6-Oxo-2-hydroxycyclohexane-1-carboxyl-CoA + H2O ⇌ 3-Hydroxypimelyl-CoA + H+ | cytosol | - | A17M_RS09060 or A17M_RS18280 | -
4-hydroxy-5-phenyltetrahydro-1,3-oxazin-2-one:NAD+ oxidoreductase | 4-Hydroxy-5-phenyltetrahydro-1,3-oxazin-2-one + NAD+ ⇌ 5-Phenyl-1,3-oxazinane-2,4-dione + H+ + NADH | cytosol | - | A17M_RS20295 or A17M_RS12540 or A17M_RS13420 or WP_001058819.1 or A17M_RS18355 or WP_000737378.1 or A17M_RS16690 or WP_000234751.1 or A17M_RS01425 or A17M_RS22775 | -
3-Isopropylbut-3-enoyl-CoA thioesterase | 3-Isopropylbut-3-enoyl-CoA + H2O ⇌ 3-Isopropylbut-3-enoic acid + CoA + 2 H+ | cytosol | - | A17M_RS09060 or A17M_RS18280 | -
2-Ketocyclohexane-1-carboxyl-CoA Hydrolase | 2-Oxocyclohexane-1-carbonyl-CoA + H2O ⇌ 2 H+ + Pimeloyl-CoA | cytosol | - | A17M_RS18280 or A17M_RS09060 | -
ATP:5-methyldeoxycytidine-5-phosphate phosphotransferase | ATP + Deoxy-5-methylcytidylate ⇌ 5-Methyldeoxycytidine diphosphate + ADP | cytosol | - | WP_000224573.1 | -
3-Methylsalicylaldehyde: NAD+ Oxidoreductase | H2O + 2-Hydroxy-3-methylbenzaldehyde + NAD+ ⇌ 3-Methylsalicylate + 2 H+ + NADH | cytosol | - | WP_000799949.1 or A17M_RS02225 or WP_001289178.1 | -
1-Naphthaldehyde: NAD+ Oxidoreductase | 1-Naphthaldehyde + H2O + NAD+ ⇌ alpha-Naphthoic acid + 2 H+ + NADH | cytosol | - | A17M_RS02225 or WP_000799949.1 or WP_001289178.1 | -
2-Naphthaldehyde: NAD+ Oxidoreductase | 2-Naphthaldehyde + H2O + NAD+ ⇌ beta-Naphthoic acid + 2 H+ + NADH | cytosol | - | WP_001289178.1 or WP_000799949.1 or A17M_RS02225 | -
Penicillin hydrolase | H2O + Penicillin ⇌ H+ + Penicilloic acid | cytosol | - | A17M_RS10070 or A17M_RS20855 | -
Penicillin G Hydrolase | H2O + Penicillin G → Benzylpenicilloic acid + H+ | cytosol | - | A17M_RS20855 or A17M_RS10070 | -
2-phenyl-1,3-propanediol monocarbamate:NAD+ oxidoreductase | 2-Phenyl-1,3-propanediol monocarbamate + NAD+ ⇌ 3-Carbamoyl-2-phenylpropionaldehyde + H+ + NADH | cytosol | - | A17M_RS22775 or A17M_RS16690 or WP_000737378.1 or A17M_RS01425 or WP_000234751.1 or A17M_RS18355 or A17M_RS12540 or A17M_RS13420 or A17M_RS20295 or WP_001058819.1 | -
trans-3-Chloro-2-propene-1-ol:NAD+ oxidoreductase | NAD+ + trans-3-Chloro-2-propene-1-ol ⇌ H+ + NADH + trans-3-Chloroallyl aldehyde | cytosol | - | A17M_RS12540 or A17M_RS13420 or A17M_RS20295 or WP_001058819.1 or A17M_RS18355 or A17M_RS16690 or WP_000737378.1 or A17M_RS01425 or WP_000234751.1 or A17M_RS22775 | -
6-thioinosine 5-monophosphate:NAD+ oxidoreductase | 6-Thioinosine 5-monophosphate + H2O + NAD+ ⇌ 6-Thioxanthine 5-monophosphate + H+ + NADH | cytosol | - | WP_001296289.1 | -
ATP:viomycin O-phosphotransferase | ATP + Viomycin ⇌ ADP + H+ + O-Phosphoviomycin | cytosol | - | A17M_RS21900 or WP_000002907.1 | -